Penicillin and cephalosporin biosynthesis in Sulfolobus solfataricus (strain 98/2)
Subsystem of Path2Models BMID000000142834, a genome-scale metabolic model of Sulfolobus solfataricus (strain 98/2). It holds 1 reaction and 1 gene.
The model assigns no subsystems; reactions are grouped by the KEGG pathway of their KEGG reaction, so a group may be only a fragment of its pathway. Arrows are two-way because the pipeline did not curate directions.

1. Penicillin amidohydrolase, EC 3.5.1.11
   H2O + penicillin ⇌ 6-aminopenicillanic acid zwitterion + fatty acid anion  (intracellular)
   Genes: Ssol_2302